One subsystem of RECON4_modified (SysBioChalmers/EnzymeConstrained_humanModels), a genome-scale metabolic model of an organism or community that the file does not name: 59 reactions and 12 genes.

- docosanoyl-CoA + FAD -> (2E)-docosenoyl-CoA + FADH2 in the mitochondria. Medium-Chain Acyl Coenzyme A Dehydrogenase (EC 1.3.8.7, 1.3.8.8, 1.3.8.9, 1.3.99.-), encoded by ACADVL or ACADL or ACADM or ACAD9.
- (2E)-docosenoyl-CoA + H2O -> 3-hydroxydocosanoyl-CoA in the mitochondria. Enoyl Coenzyme A Hydratase (EC 4.2.1.17), encoded by HADHA or ECHS1.
- 3-hydroxydocosanoyl-CoA + NAD+ -> 3-oxodocosanoyl-CoA + H+ + NADH in the mitochondria. 3-Hydroxyacyl Coenzyme A Dehydrogenase (EC 1.1.1.35, 1.1.1.211), encoded by HSD17B10 or HADHA or HADH.
- 3-oxodocosanoyl-CoA + CoA -> acetyl-CoA + eicosanoyl-CoA in the mitochondria. Acetyl Coenzyme A C-Acyltransferase (EC 2.3.1.16, 1.1.1.211), encoded by HADHA or HADHB or ACAA2.
- eicosanoyl-CoA + FAD -> (2E)-eicosenoyl-CoA + FADH2 in the mitochondria. Medium-Chain Acyl Coenzyme A Dehydrogenase (EC 1.3.8.7, 1.3.8.8, 1.3.8.9, 1.3.99.-), encoded by ACADVL or ACADL or ACADM or ACAD9.
- (2E)-eicosenoyl-CoA + H2O -> 3-hydroxyeicosanoyl-CoA in the mitochondria. Enoyl Coenzyme A Hydratase (EC 4.2.1.17), encoded by HADHA or ECHS1.
- 3-hydroxyeicosanoyl-CoA + NAD+ -> 3-oxoeicosanoyl-CoA + H+ + NADH in the mitochondria. 3-Hydroxyacyl Coenzyme A Dehydrogenase (EC 1.1.1.35, 1.1.1.211), encoded by HSD17B10 or HADHA or HADH.
- 3-oxoeicosanoyl-CoA + CoA -> acetyl-CoA + stearoyl-CoA in the mitochondria. Acetyl Coenzyme A C-Acyltransferase (EC 2.3.1.16, 1.1.1.211), encoded by HADHA or HADHB or ACAA2.
- FAD + stearoyl-CoA -> (2E)-octadecenoyl-CoA + FADH2 in the mitochondria. Medium-Chain Acyl Coenzyme A Dehydrogenase (EC 1.3.8.7, 1.3.8.8, 1.3.8.9, 1.3.99.-), encoded by ACADVL or ACADL or ACADM or ACAD9.
- (2E)-octadecenoyl-CoA + H2O -> 3-hydroxyoctadecanoyl-CoA in the mitochondria. Enoyl Coenzyme A Hydratase (EC 4.2.1.17), encoded by HADHA or ECHS1.
- 3-hydroxyoctadecanoyl-CoA + NAD+ -> 3-oxooctadecanoyl-CoA + H+ + NADH in the mitochondria. 3-Hydroxyacyl Coenzyme A Dehydrogenase (EC 1.1.1.35, 1.1.1.211), encoded by HSD17B10 or HADHA or HADH.
- 3-oxooctadecanoyl-CoA + CoA -> acetyl-CoA + palmitoyl-CoA in the mitochondria. HMR_3118 (EC 2.3.1.16, 1.1.1.211), encoded by HADHA or HADHB or ACAA2.
- FAD + palmitoyl-CoA -> (2E)-hexadecenoyl-CoA + FADH2 in the mitochondria. HMR_3121 (EC 1.3.8.7, 1.3.8.8, 1.3.8.9, 1.3.99.-), encoded by ACADVL or ACADL or ACADM or ACAD9.
- (2E)-hexadecenoyl-CoA + H2O -> (S)-3-hydroxyhexadecanoyl-CoA in the mitochondria. HMR_3122 (EC 4.2.1.17), encoded by HADHA or ECHS1.
- (S)-3-hydroxyhexadecanoyl-CoA + NAD+ -> 3-oxopalmitoyl-CoA + H+ + NADH in the mitochondria. HMR_3123 (EC 1.1.1.35, 1.1.1.211), encoded by HSD17B10 or HADHA or HADH.
- 3-oxopalmitoyl-CoA + CoA -> acetyl-CoA + myristoyl-CoA in the mitochondria. HMR_3125 (EC 2.3.1.16, 1.1.1.211), encoded by HADHA or HADHB or ACAA2.
- FAD + myristoyl-CoA -> (2E)-tetradecenoyl-CoA + FADH2 in the mitochondria. Medium-Chain Acyl Coenzyme A Dehydrogenase (EC 1.3.8.7, 1.3.8.8, 1.3.8.9, 1.3.99.-), encoded by ACADVL or ACADL or ACADM or ACAD9.
- (2E)-tetradecenoyl-CoA + H2O -> (S)-3-hydroxytetradecanoyl-CoA in the mitochondria. HMR_3129 (EC 4.2.1.17), encoded by HADHA or ECHS1.
- (S)-3-hydroxytetradecanoyl-CoA + NAD+ -> 3-oxotetradecanoyl-CoA + H+ + NADH in the mitochondria. HMR_3130 (EC 1.1.1.35, 1.1.1.211), encoded by HSD17B10 or HADHA or HADH.
- 3-oxotetradecanoyl-CoA + CoA -> acetyl-CoA + lauroyl-CoA in the mitochondria. HMR_3132 (EC 2.3.1.16, 1.1.1.211), encoded by HADHA or HADHB or ACAA2.
- FAD + lauroyl-CoA -> (2E)-dodecenoyl-CoA + FADH2 in the mitochondria. HMR_3135 (EC 1.3.8.7, 1.3.8.8, 1.3.8.9, 1.3.99.-), encoded by ACADVL or ACADL or ACADM or ACAD9.
- (2E)-dodecenoyl-CoA + H2O -> (S)-3-hydroxydodecanoyl-CoA in the mitochondria. HMR_3136 (EC 4.2.1.17), encoded by HADHA or ECHS1.
- (S)-3-hydroxydodecanoyl-CoA + NAD+ -> 3-oxododecanoyl-CoA + H+ + NADH in the mitochondria. HMR_3137 (EC 1.1.1.35, 1.1.1.211), encoded by HSD17B10 or HADHA or HADH.
- 3-oxododecanoyl-CoA + CoA -> acetyl-CoA + decanoyl-CoA in the mitochondria. HMR_3139 (EC 2.3.1.16, 1.1.1.211), encoded by HADHA or HADHB or ACAA2.
- decanoyl-CoA + FAD -> (2E)-decenoyl-CoA + FADH2 in the mitochondria. HMR_3142 (EC 1.3.8.7, 1.3.99.-), encoded by ACADM or ACAD9.
- (2E)-decenoyl-CoA + H2O -> (S)-hydroxydecanoyl-CoA in the mitochondria. HMR_3143 (EC 4.2.1.17), encoded by HADHA or ECHS1.
- (S)-hydroxydecanoyl-CoA + NAD+ -> 3-oxodecanoyl-CoA + H+ + NADH in the mitochondria. HMR_3144 (EC 1.1.1.35, 1.1.1.211), encoded by HSD17B10 or HADHA or HADH.
- 3-oxodecanoyl-CoA + CoA -> acetyl-CoA + octanoyl-CoA in the mitochondria. HMR_3146 (EC 2.3.1.16, 1.1.1.211), encoded by HADHA or HADHB or ACAA2.
- FAD + octanoyl-CoA -> (2E)-octenoyl-CoA + FADH2 in the mitochondria. Medium-Chain Acyl Coenzyme A Dehydrogenase (EC 1.3.8.7, 1.3.99.-), encoded by ACADM or ACAD9.
- (2E)-octenoyl-CoA + H2O -> (S)-hydroxyoctanoyl-CoA in the mitochondria. HMR_3150 (EC 4.2.1.17), encoded by HADHA or ECHS1.
- (S)-hydroxyoctanoyl-CoA + NAD+ -> 3-oxooctanoyl-CoA + H+ + NADH in the mitochondria. HMR_3151 (EC 1.1.1.35, 1.1.1.211), encoded by HSD17B10 or HADHA or HADH.
- 3-oxooctanoyl-CoA + CoA -> acetyl-CoA + hexanoyl-CoA in the mitochondria. HMR_3153 (EC 2.3.1.16, 1.1.1.211), encoded by HADHA or HADHB or ACAA2.
- FAD + hexanoyl-CoA -> (2E)-hexenoyl-CoA + FADH2 in the mitochondria. HMR_3156 (EC 1.3.8.5), encoded by ACADSB.
- (2E)-hexenoyl-CoA + H2O -> (S)-hydroxyhexanoyl-CoA in the mitochondria. HMR_3157 (EC 4.2.1.17), encoded by HADHA or ECHS1.
- (S)-hydroxyhexanoyl-CoA + NAD+ -> 3-oxohexanoyl-CoA + H+ + NADH in the mitochondria. HMR_3158 (EC 1.1.1.35, 1.1.1.211), encoded by HSD17B10 or HADHA or HADH.
- 3-oxohexanoyl-CoA + CoA -> acetyl-CoA + butyryl-CoA in the mitochondria. HMR_3160 (EC 2.3.1.16, 1.1.1.211), encoded by HADHA or HADHB or ACAA2.
- (9E)-tetradecenoyl-CoA + 6 CoA + 5 FAD + 6 H2O + 6 NAD+ -> 7 acetyl-CoA + 5 FADH2 + 6 H+ + 6 NADH in the mitochondria. Enoyl Coenzyme A Hydratase (EC 4.2.1.17, 1.1.1.35, 1.1.1.211, 1.3.8.7, 1.3.8.8, 1.3.8.9, 2.3.1.16), encoded by ACAA1 or HSD17B10 or ACADVL or HADHA or ACADL or ACADM or ECHS1 or HADHB or HADH or ACAA2 or ACAD9.
- (13Z)-octadecenoyl-CoA + 8 CoA + 7 FAD + 8 H2O + 8 NAD+ -> 9 acetyl-CoA + 7 FADH2 + 8 H+ + 8 NADH in the mitochondria. Enoyl Coenzyme A Hydratase (EC 4.2.1.17, 1.1.1.35, 1.1.1.211, 1.3.8.7, 1.3.8.8, 1.3.8.9, 2.3.1.16), encoded by ACAA1 or HSD17B10 or ACADVL or HADHA or ACADL or ACADM or ECHS1 or HADHB or HADH or ACAA2 or ACAD9.
- (9E)-octadecenoyl-CoA + 8 CoA + 7 FAD + 8 H2O + 8 NAD+ -> 9 acetyl-CoA + 7 FADH2 + 8 H+ + 8 NADH in the mitochondria. Enoyl Coenzyme A Hydratase (EC 4.2.1.17, 1.1.1.35, 1.1.1.211, 1.3.8.7, 1.3.8.8, 1.3.8.9, 2.3.1.16), encoded by ACAA1 or HSD17B10 or ACADVL or HADHA or ACADL or ACADM or ECHS1 or HADHB or HADH or ACAA2 or ACAD9.
- (7Z)-octadecenoyl-CoA + 8 CoA + 7 FAD + 8 H2O + 8 NAD+ -> 9 acetyl-CoA + 7 FADH2 + 8 H+ + 8 NADH in the mitochondria. Enoyl Coenzyme A Hydratase (EC 4.2.1.17, 1.1.1.35, 1.1.1.211, 1.3.8.7, 1.3.8.8, 1.3.8.9, 2.3.1.16), encoded by ACAA1 or HSD17B10 or ACADVL or HADHA or ACADL or ACADM or ECHS1 or HADHB or HADH or ACAA2 or ACAD9.
- (6Z,9Z)-octadecadienoyl-CoA + 8 CoA + 6 FAD + 8 H2O + 8 NAD+ -> 9 acetyl-CoA + 6 FADH2 + 8 H+ + 8 NADH in the mitochondria. Enoyl Coenzyme A Hydratase (EC 4.2.1.17, 1.1.1.35, 1.1.1.211, 1.3.8.7, 1.3.8.8, 1.3.8.9, 2.3.1.16), encoded by ACAA1 or HSD17B10 or ACADVL or HADHA or ACADL or ACADM or ECHS1 or HADHB or HADH or ACAA2 or ACAD9.
- 9-eicosenoyl-CoA + 9 CoA + 8 FAD + 9 H2O + 9 NAD+ -> 10 acetyl-CoA + 8 FADH2 + 9 H+ + 9 NADH in the mitochondria. Enoyl Coenzyme A Hydratase (EC 4.2.1.17, 1.1.1.35, 1.1.1.211, 1.3.8.7, 1.3.8.8, 1.3.8.9, 2.3.1.16), encoded by ACAA1 or HSD17B10 or ACADVL or HADHA or ACADL or ACADM or ECHS1 or HADHB or HADH or ACAA2 or ACAD9.
- (8Z,11Z)-eicosadienoyl-CoA + 9 CoA + 7 FAD + 9 H2O + 9 NAD+ -> 10 acetyl-CoA + 7 FADH2 + 9 H+ + 9 NADH in the mitochondria. Enoyl Coenzyme A Hydratase (EC 4.2.1.17, 1.1.1.35, 1.1.1.211, 1.3.8.7, 1.3.8.8, 1.3.8.9, 2.3.1.16), encoded by ACAA1 or HSD17B10 or ACADVL or HADHA or ACADL or ACADM or ECHS1 or HADHB or HADH or ACAA2 or ACAD9.
- (5Z,8Z,11Z)-eicosatrienoyl-CoA + 9 CoA + 6 FAD + 9 H2O + 9 NAD+ -> 10 acetyl-CoA + 6 FADH2 + 9 H+ + 9 NADH in the mitochondria. Enoyl Coenzyme A Hydratase (EC 4.2.1.17, 1.1.1.35, 1.1.1.211, 1.3.8.7, 1.3.8.8, 1.3.8.9, 2.3.1.16), encoded by ACAA1 or HSD17B10 or ACADVL or HADHA or ACADL or ACADM or ECHS1 or HADHB or HADH or ACAA2 or ACAD9.
- (11Z)-docosenoyl-CoA + 10 CoA + 9 FAD + 10 H2O + 10 NAD+ -> 11 acetyl-CoA + 9 FADH2 + 10 H+ + 10 NADH in the mitochondria. Enoyl Coenzyme A Hydratase (EC 4.2.1.17, 1.1.1.35, 1.1.1.211, 1.3.8.7, 1.3.8.8, 1.3.8.9, 2.3.1.16), encoded by ACAA1 or HSD17B10 or ACADVL or HADHA or ACADL or ACADM or ECHS1 or HADHB or HADH or ACAA2 or ACAD9.
- (7Z,10Z,13Z,16Z)-docosatetraenoyl-CoA + 10 CoA + 6 FAD + 10 H2O + 10 NAD+ -> 11 acetyl-CoA + 6 FADH2 + 10 H+ + 10 NADH in the mitochondria. Enoyl Coenzyme A Hydratase (EC 4.2.1.17, 1.1.1.35, 1.1.1.211, 1.3.8.7, 1.3.8.8, 1.3.8.9, 2.3.1.16), encoded by ACAA1 or HSD17B10 or ACADVL or HADHA or ACADL or ACADM or ECHS1 or HADHB or HADH or ACAA2 or ACAD9.
- (4Z,7Z,10Z,13Z,16Z)-docosapentaenoyl-CoA + 10 CoA + 5 FAD + 10 H2O + 10 NAD+ -> 11 acetyl-CoA + 5 FADH2 + 10 H+ + 10 NADH in the mitochondria. Enoyl Coenzyme A Hydratase (EC 4.2.1.17, 1.1.1.35, 1.1.1.211, 1.3.8.7, 1.3.8.8, 1.3.8.9, 2.3.1.16), encoded by ACAA1 or HSD17B10 or ACADVL or HADHA or ACADL or ACADM or ECHS1 or HADHB or HADH or ACAA2 or ACAD9.
- (11Z,14Z)-eicosadienoyl-CoA + 9 CoA + 7 FAD + 9 H2O + 9 NAD+ -> 10 acetyl-CoA + 7 FADH2 + 9 H+ + 9 NADH in the mitochondria. Enoyl Coenzyme A Hydratase (EC 4.2.1.17, 1.1.1.35, 1.1.1.211, 1.3.8.7, 1.3.8.8, 1.3.8.9, 2.3.1.16), encoded by ACAA1 or HSD17B10 or ACADVL or HADHA or ACADL or ACADM or ECHS1 or HADHB or HADH or ACAA2 or ACAD9.
- (13Z,16Z)-docosadienoyl-CoA + 10 CoA + 8 FAD + 10 H2O + 10 NAD+ -> 11 acetyl-CoA + 8 FADH2 + 10 H+ + 10 NADH in the mitochondria. Enoyl Coenzyme A Hydratase (EC 4.2.1.17, 1.1.1.35, 1.1.1.211, 1.3.8.7, 1.3.8.8, 1.3.8.9, 2.3.1.16), encoded by ACAA1 or HSD17B10 or ACADVL or HADHA or ACADL or ACADM or ECHS1 or HADHB or HADH or ACAA2 or ACAD9.
- 10,13,16-docosatrienoyl-CoA + 10 CoA + 7 FAD + 10 H2O + 10 NAD+ -> 11 acetyl-CoA + 7 FADH2 + 10 H+ + 10 NADH in the mitochondria. Enoyl Coenzyme A Hydratase (EC 4.2.1.17, 1.1.1.35, 1.1.1.211, 1.3.8.7, 1.3.8.8, 1.3.8.9, 2.3.1.16), encoded by ACAA1 or HSD17B10 or ACADVL or HADHA or ACADL or ACADM or ECHS1 or HADHB or HADH or ACAA2 or ACAD9.
- 8 CoA + 5 FAD + 8 H2O + linolenoyl-CoA + 8 NAD+ -> 9 acetyl-CoA + 5 FADH2 + 8 H+ + 8 NADH in the mitochondria. Enoyl Coenzyme A Hydratase (EC 4.2.1.17, 1.1.1.35, 1.1.1.211, 1.3.8.7, 1.3.8.8, 1.3.8.9, 2.3.1.16), encoded by ACAA1 or HSD17B10 or ACADVL or HADHA or ACADL or ACADM or ECHS1 or HADHB or HADH or ACAA2 or ACAD9.
- (6Z,9Z,12Z,15Z)-octadecatetraenoyl-CoA + 8 CoA + 4 FAD + 8 H2O + 8 NAD+ -> 9 acetyl-CoA + 4 FADH2 + 8 H+ + 8 NADH in the mitochondria. Enoyl Coenzyme A Hydratase (EC 4.2.1.17, 1.1.1.35, 1.1.1.211, 1.3.8.7, 1.3.8.8, 1.3.8.9, 2.3.1.16), encoded by ACAA1 or HSD17B10 or ACADVL or HADHA or ACADL or ACADM or ECHS1 or HADHB or HADH or ACAA2 or ACAD9.
- (8Z,11Z,14Z,17Z)-eicosatetraenoyl-CoA + 9 CoA + 5 FAD + 9 H2O + 9 NAD+ -> 10 acetyl-CoA + 5 FADH2 + 9 H+ + 9 NADH in the mitochondria. Enoyl Coenzyme A Hydratase (EC 4.2.1.17, 1.1.1.35, 1.1.1.211, 1.3.8.7, 1.3.8.8, 1.3.8.9, 2.3.1.16), encoded by ACAA1 or HSD17B10 or ACADVL or HADHA or ACADL or ACADM or ECHS1 or HADHB or HADH or ACAA2 or ACAD9.
- (5Z,8Z,11Z,14Z,17Z)-eicosapentaenoyl-CoA + 9 CoA + 4 FAD + 9 H2O + 9 NAD+ -> 10 acetyl-CoA + 4 FADH2 + 9 H+ + 9 NADH in the mitochondria. Enoyl Coenzyme A Hydratase (EC 4.2.1.17, 1.1.1.35, 1.1.1.211, 1.3.8.7, 1.3.8.8, 1.3.8.9, 2.3.1.16), encoded by ACAA1 or HSD17B10 or ACADVL or HADHA or ACADL or ACADM or ECHS1 or HADHB or HADH or ACAA2 or ACAD9.
- (7Z,10Z,13Z,16Z,19Z)-docosapentaenoyl-CoA + 10 CoA + 5 FAD + 10 H2O + 10 NAD+ -> 11 acetyl-CoA + 5 FADH2 + 10 H+ + 10 NADH in the mitochondria. Enoyl Coenzyme A Hydratase (EC 4.2.1.17, 1.1.1.35, 1.1.1.211, 1.3.8.7, 1.3.8.8, 1.3.8.9, 2.3.1.16), encoded by ACAA1 or HSD17B10 or ACADVL or HADHA or ACADL or ACADM or ECHS1 or HADHB or HADH or ACAA2 or ACAD9.
- (4Z,7Z,10Z,13Z,16Z,19Z)-docosahexaenoyl-CoA + 10 CoA + 4 FAD + 10 H2O + 10 NAD+ -> 11 acetyl-CoA + 4 FADH2 + 10 H+ + 10 NADH in the mitochondria. HMR_3430 (EC 4.2.1.17, 1.1.1.35, 1.1.1.211, 1.3.8.7, 1.3.8.8, 1.3.8.9, 2.3.1.16), encoded by ACAA1 or HSD17B10 or ACADVL or HADHA or ACADL or ACADM or ECHS1 or HADHB or HADH or ACAA2 or ACAD9.
- (11Z,14Z,17Z)-eicosatrienoyl-CoA + 9 CoA + 6 FAD + 9 H2O + 9 NAD+ -> 10 acetyl-CoA + 6 FADH2 + 9 H+ + 9 NADH in the mitochondria. Enoyl Coenzyme A Hydratase (EC 4.2.1.17, 1.1.1.35, 1.1.1.211, 1.3.8.7, 1.3.8.8, 1.3.8.9, 2.3.1.16), encoded by ACAA1 or HSD17B10 or ACADVL or HADHA or ACADL or ACADM or ECHS1 or HADHB or HADH or ACAA2 or ACAD9.
- 13,16,19-docosatrienoyl-CoA + 10 CoA + 7 FAD + 10 H2O + 10 NAD+ -> 11 acetyl-CoA + 7 FADH2 + 10 H+ + 10 NADH in the mitochondria. Enoyl Coenzyme A Hydratase (EC 4.2.1.17, 1.1.1.35, 1.1.1.211, 1.3.8.7, 1.3.8.8, 1.3.8.9, 2.3.1.16), encoded by ACAA1 or HSD17B10 or ACADVL or HADHA or ACADL or ACADM or ECHS1 or HADHB or HADH or ACAA2 or ACAD9.
- 10,13,16,19-docosatetraenoyl-CoA + 10 CoA + 6 FAD + 10 H2O + 10 NAD+ -> 11 acetyl-CoA + 6 FADH2 + 10 H+ + 10 NADH in the mitochondria. Enoyl Coenzyme A Hydratase (EC 4.2.1.17, 1.1.1.35, 1.1.1.211, 1.3.8.7, 1.3.8.8, 1.3.8.9, 2.3.1.16), encoded by ACAA1 or HSD17B10 or ACADVL or HADHA or ACADL or ACADM or ECHS1 or HADHB or HADH or ACAA2 or ACAD9.

Subsystem: Beta oxidation of even-chain fatty acids (mitochondrial)